Pathway: Biosynthesis of nucleotide sugars - Sulfurospirillum sp. hDNRA2
KEGG pathway sulh01250
Organism: Sulfurospirillum sp. hDNRA2 (Prokaryotes > Bacteria > Campylobacterota > Sulfurospirillum)
Derived from the reference map by orthology, which does not show that the pathway is active here.
Only part of this genome's gene assignments is listed here.
Class: Pathway map

## UDP-GlcNAc biosynthesis, prokaryotes, Fru-6P => UDP-GlcNAc (module M00909, complete in this genome)
(1) D-Fructose 6-phosphate => D-Glucosamine 6-phosphate. Reaction R00768.
(2) D-Glucosamine 6-phosphate => alpha-D-Glucosamine 1-phosphate. Reaction R02060.
(3) alpha-D-Glucosamine 1-phosphate => N-Acetyl-alpha-D-glucosamine 1-phosphate. Acetyl-CoA + alpha-D-Glucosamine 1-phosphate <=> CoA + N-Acetyl-alpha-D-glucosamine 1-phosphate (R05332, EC 2.3.1.157). Catalysed by bifunctional UDP-N-acetylglucosamine pyrophosphorylase / glucosamine-1-phosphate N-acetyltransferase: glmU (NL930_07020).
(4) N-Acetyl-alpha-D-glucosamine 1-phosphate => UDP-N-acetyl-alpha-D-glucosamine. UTP + N-Acetyl-alpha-D-glucosamine 1-phosphate <=> Diphosphate + UDP-N-acetyl-alpha-D-glucosamine (R00416, EC 2.7.7.23). Catalysed by bifunctional UDP-N-acetylglucosamine pyrophosphorylase / glucosamine-1-phosphate N-acetyltransferase: glmU.

## Further reactions
- UDP-4-amino-4,6-dideoxy-N-acetyl-beta-L-altrosamine => UDP-2,4-bis(acetamido)-2,4,6-trideoxy-beta-L-altropyranose. UDP-4-amino-4,6-dideoxy-N-acetyl-beta-L-altrosamine + Acetyl-CoA <=> UDP-2,4-bis(acetamido)-2,4,6-trideoxy-beta-L-altropyranose + CoA (R09842, EC 2.3.1.202). Catalysed by UDP-4-amino-4,6-dideoxy-N-acetyl-beta-L-altrosamine N-acetyltransferase: pseH (NL930_00565).
- 2,4-Bis(acetamido)-2,4,6-trideoxy-beta-L-altropyranose => Pseudaminic acid. 2,4-Bis(acetamido)-2,4,6-trideoxy-beta-L-altropyranose + Phosphoenolpyruvate + H2O <=> Pseudaminic acid + Orthophosphate (R09841, EC 2.5.1.97). Catalysed by pseudaminic acid synthase: pseI (NL930_00560).
- Sedoheptulose 7-phosphate <=> D-glycero-beta-D-manno-Heptose 7-phosphate (R05645, EC 5.3.1.28). Catalysed by D-sedoheptulose 7-phosphate isomerase: gmhA (NL930_03100).
- GDP-mannose => GDP-4-dehydro-6-deoxy-D-mannose. GDP-mannose <=> GDP-4-dehydro-6-deoxy-D-mannose + H2O (R00888, EC 4.2.1.47). Catalysed by GDPmannose 4,6-dehydratase: gmd (NL930_03180).
- Sedoheptulose 7-phosphate <=> D-glycero-alpha-D-manno-Heptose 7-phosphate (R09769, EC 5.3.1.28). Catalysed by D-sedoheptulose 7-phosphate isomerase: gmhA.
- UDP-glucose <=> UDP-alpha-D-galactose (R00291, EC 5.1.3.2). Catalysed by UDP-glucose 4-epimerase: galE (NL930_02850).

## Modules complete in this genome
- UDP-GlcNAc biosynthesis, prokaryotes, Fru-6P => UDP-GlcNAc (M00909)
- UDP-MurNAc biosynthesis, Fru-6P => UDP-MurNAc (M00995)
